2-Oxocarboxylic acid metabolism - Acinetobacter seifertii
KEGG pathway asei01210
Organism: Acinetobacter seifertii (Prokaryotes > Bacteria > other Gammaproteobacteria > Acinetobacter)
Projected from a reference pathway through KEGG orthologs, so not all of it need apply to this organism.
Class: Pathway map

2-Oxocarboxylic acids, also called 2-oxo acids and alpha-keto acids, are the most elementary set of metabolites that includes pyruvate (2-oxopropanoate), 2-oxobutanoate, oxaloacetate (2-oxosuccinate) and 2-oxoglutarate. This diagram illustrates the architecture of chain extension and modification reaction modules for 2-oxocarboxylic acids. The chain extension module RM001 is a tricarboxylic pathway where acetyl-CoA derived carbon is used to extend the chain length by one. The chain modification modules RM002 (including RM032) and RM033, together with a reductive amination step (RC00006 or RC00036), generate basic and branched-chain amino acids, respectively. The modification module RM030 is used in the biosynthesis of glucosinolates, a class of plant secondary metabolites, for conversion to oxime followed by addition of thio-glucose moiety. Furthermore, the chain extension from 2-oxoadipate to 2-oxosuberate is followed by coenzyme B biosynthesis in methonogenic archaea.

Valine/isoleucine biosynthesis, pyruvate => valine / 2-oxobutanoate => isoleucine (module M00019, complete in this genome)
1) Pyruvate => (S)-2-Acetolactate. (S)-2-Acetolactate + CO2 <=> 2 Pyruvate (R00226, EC 2.2.1.6). Catalysed by acetolactate synthase I/II/III large subunit: I8T81_14210, I8T81_16115; acetolactate synthase I/III small subunit: ilvN (I8T81_16110).
2) (S)-2-Acetolactate <=> 3-Hydroxy-3-methyl-2-oxobutanoic acid (R05071, EC 1.1.1.86). Catalysed by ketol-acid reductoisomerase: ilvC (I8T81_16105).
3) 3-Hydroxy-3-methyl-2-oxobutanoic acid => (R)-2,3-Dihydroxy-3-methylbutanoate. (R)-2,3-Dihydroxy-3-methylbutanoate + NADP+ <=> 3-Hydroxy-3-methyl-2-oxobutanoic acid + NADPH + H+ (R04440, EC 1.1.1.86). Catalysed by ketol-acid reductoisomerase: ilvC.
Alternative to steps 2-3: (S)-2-Acetolactate => (R)-2,3-Dihydroxy-3-methylbutanoate. (R)-2,3-Dihydroxy-3-methylbutanoate + NADP+ <=> (S)-2-Acetolactate + NADPH + H+ (R04439, EC 1.1.1.86). Catalysed by ketol-acid reductoisomerase: ilvC.
4) (R)-2,3-Dihydroxy-3-methylbutanoate => 3-Methyl-2-oxobutanoic acid. (R)-2,3-Dihydroxy-3-methylbutanoate <=> 3-Methyl-2-oxobutanoic acid + H2O (R04441, EC 4.2.1.9). Catalysed by dihydroxy-acid dehydratase: ilvD (I8T81_00130).
5) 3-Methyl-2-oxobutanoic acid <=> L-Valine. L-Valine + 2-Oxoglutarate <=> 3-Methyl-2-oxobutanoic acid + L-Glutamate (R01214, EC 2.6.1.42). Catalysed by branched-chain amino acid aminotransferase: I8T81_02960.
6) New starting compound: 2-Oxobutanoate => (S)-2-Aceto-2-hydroxybutanoate. Pyruvate + 2-Oxobutanoate <=> (S)-2-Aceto-2-hydroxybutanoate + CO2 (R08648, EC 2.2.1.6). Catalysed by acetolactate synthase I/II/III large subunit: I8T81_14210, I8T81_16115; acetolactate synthase I/III small subunit: ilvN.
7) (S)-2-Aceto-2-hydroxybutanoate <=> (R)-3-Hydroxy-3-methyl-2-oxopentanoate (R05069, EC 1.1.1.86). Catalysed by ketol-acid reductoisomerase: ilvC.
8) (R)-3-Hydroxy-3-methyl-2-oxopentanoate => (R)-2,3-Dihydroxy-3-methylpentanoate. (R)-2,3-Dihydroxy-3-methylpentanoate + NADP+ <=> (R)-3-Hydroxy-3-methyl-2-oxopentanoate + NADPH + H+ (R05068, EC 1.1.1.86). Catalysed by ketol-acid reductoisomerase: ilvC.
9) (R)-2,3-Dihydroxy-3-methylpentanoate => (S)-3-Methyl-2-oxopentanoic acid. (R)-2,3-Dihydroxy-3-methylpentanoate <=> (S)-3-Methyl-2-oxopentanoic acid + H2O (R05070, EC 4.2.1.9). Catalysed by dihydroxy-acid dehydratase: ilvD.
10) (S)-3-Methyl-2-oxopentanoic acid <=> L-Isoleucine. L-Isoleucine + 2-Oxoglutarate <=> (S)-3-Methyl-2-oxopentanoic acid + L-Glutamate (R02199, EC 2.6.1.42). Catalysed by branched-chain amino acid aminotransferase: I8T81_02960.

Citrate cycle, first carbon oxidation, oxaloacetate => 2-oxoglutarate (module M00010, complete in this genome)
1) Oxaloacetate + Acetyl-CoA => Citrate. Citrate + CoA <=> Acetyl-CoA + H2O + Oxaloacetate (R00351, EC 2.3.3.1, 2.3.3.5). Catalysed by citrate synthase: gltA (I8T81_04005); 2-methylcitrate synthase: prpC (I8T81_18355).
2) Citrate => Isocitrate. Citrate <=> cis-Aconitate + H2O (R01325, EC 4.2.1.3). Catalysed by aconitate hydratase 2 / 2-methylisocitrate dehydratase: I8T81_07095; aconitate hydratase A / 2-methylisocitrate dehydratase: acnA (I8T81_16060). Then: Isocitrate <=> cis-Aconitate + H2O (R01900, EC 4.2.1.3). Catalysed by aconitate hydratase 2 / 2-methylisocitrate dehydratase: I8T81_07095; aconitate hydratase A / 2-methylisocitrate dehydratase: acnA. Alternatively: Citrate <=> Isocitrate (R01324, EC 4.2.1.3). Catalysed by aconitate hydratase 2 / 2-methylisocitrate dehydratase: I8T81_07095; aconitate hydratase A / 2-methylisocitrate dehydratase: acnA.
3) Isocitrate => 2-Oxoglutarate. Isocitrate + NADP+ <=> Oxalosuccinate + NADPH + H+ (R01899, EC 1.1.1.42). Catalysed by isocitrate dehydrogenase: I8T81_05175, icd (I8T81_05185). Then: Oxalosuccinate <=> 2-Oxoglutarate + CO2 (R00268, EC 1.1.1.42). Catalysed by isocitrate dehydrogenase: I8T81_05175, icd. Alternatively: Isocitrate + NADP+ <=> 2-Oxoglutarate + CO2 + NADPH + H+ (R00267, EC 1.1.1.42). Catalysed by isocitrate dehydrogenase: I8T81_05175, icd.

Ornithine biosynthesis, glutamate => ornithine (module M00028, complete in this genome)
1) L-Glutamate => N-Acetyl-L-glutamate. Acetyl-CoA + L-Glutamate <=> CoA + N-Acetyl-L-glutamate (R00259, EC 2.3.1.1). Catalysed by glutamate N-acetyltransferase / amino-acid N-acetyltransferase: argJ (I8T81_15540); amino-acid N-acetyltransferase: argA (I8T81_18600).
2) N-Acetyl-L-glutamate => N-Acetyl-L-glutamate 5-phosphate. ATP + N-Acetyl-L-glutamate <=> ADP + N-Acetyl-L-glutamate 5-phosphate (R02649, EC 2.7.2.8). Catalysed by acetylglutamate kinase: argB (I8T81_14595).
3) N-Acetyl-L-glutamate 5-phosphate => N-Acetyl-L-glutamate 5-semialdehyde. N-Acetyl-L-glutamate 5-semialdehyde + Orthophosphate + NADP+ <=> N-Acetyl-L-glutamate 5-phosphate + NADPH + H+ (R03443, EC 1.2.1.38). Catalysed by N-acetyl-gamma-glutamyl-phosphate reductase: I8T81_08185.
4) N-Acetyl-L-glutamate 5-semialdehyde => N-Acetylornithine. N-Acetylornithine + 2-Oxoglutarate <=> N-Acetyl-L-glutamate 5-semialdehyde + L-Glutamate (R02283, EC 2.6.1.11). Catalysed by acetylornithine/N-succinyldiaminopimelate aminotransferase: I8T81_08050.
5) N-Acetylornithine => L-Ornithine. N-Acetylornithine + L-Glutamate <=> L-Ornithine + N-Acetyl-L-glutamate (R02282, EC 2.3.1.35). Catalysed by glutamate N-acetyltransferase / amino-acid N-acetyltransferase: argJ.

Leucine biosynthesis, 2-oxoisovalerate => 2-oxoisocaproate (module M00432, complete in this genome)
1) 3-Methyl-2-oxobutanoic acid + Acetyl-CoA => alpha-Isopropylmalate. alpha-Isopropylmalate + CoA <=> Acetyl-CoA + 3-Methyl-2-oxobutanoic acid + H2O (R01213, EC 2.3.3.13). Catalysed by 2-isopropylmalate synthase: leuA (I8T81_16355).
2) alpha-Isopropylmalate => (2R,3S)-3-Isopropylmalate. alpha-Isopropylmalate <=> 2-Isopropylmaleate + H2O (R03968, EC 4.2.1.33). Catalysed by 3-isopropylmalate/(R)-2-methylmalate dehydratase large subunit: leuC (I8T81_16645); 3-isopropylmalate/(R)-2-methylmalate dehydratase small subunit: leuD (I8T81_16640). Then: (2R,3S)-3-Isopropylmalate <=> 2-Isopropylmaleate + H2O (R04001, EC 4.2.1.33). Catalysed by 3-isopropylmalate/(R)-2-methylmalate dehydratase large subunit: leuC; 3-isopropylmalate/(R)-2-methylmalate dehydratase small subunit: leuD.
3) (2R,3S)-3-Isopropylmalate => 4-Methyl-2-oxopentanoate. (2R,3S)-3-Isopropylmalate + NAD+ <=> (2S)-2-Isopropyl-3-oxosuccinate + NADH + H+ (R04426, EC 1.1.1.85). Catalysed by 3-isopropylmalate dehydrogenase: leuB (I8T81_16630). Then: 4-Methyl-2-oxopentanoate + CO2 <=> (2S)-2-Isopropyl-3-oxosuccinate (R01652). Non-enzymatic.

Ectoine biosynthesis, aspartate => ectoine (module M00033, partly present)
1) L-Aspartate => 4-Phospho-L-aspartate. ATP + L-Aspartate <=> ADP + 4-Phospho-L-aspartate (R00480, EC 2.7.2.4). Catalysed by aspartate kinase: I8T81_13225.
2) 4-Phospho-L-aspartate => L-Aspartate 4-semialdehyde. L-Aspartate 4-semialdehyde + Orthophosphate + NADP+ <=> 4-Phospho-L-aspartate + NADPH + H+ (R02291, EC 1.2.1.11). Catalysed by aspartate-semialdehyde dehydrogenase: asd (I8T81_16585).
3) L-Aspartate 4-semialdehyde => L-2,4-Diaminobutanoate. L-Glutamate + L-Aspartate 4-semialdehyde <=> 2-Oxoglutarate + L-2,4-Diaminobutanoate (R06977, EC 2.6.1.76). Catalysed by diaminobutyrate-2-oxoglutarate transaminase: I8T81_05305.
4) L-2,4-Diaminobutanoate => N(gamma)-Acetyldiaminobutyrate. Reaction R06978. No gene is listed for this step.
5) N(gamma)-Acetyldiaminobutyrate => Ectoine. Reaction R06979. No gene is listed for this step.

Isoleucine biosynthesis, pyruvate => 2-oxobutanoate (module M00535, partly present)
1) Pyruvate => (R)-2-Methylmalate. Reaction R07399. No gene is listed for this step.
2) (R)-2-Methylmalate => 2-Methylmaleate. (R)-2-Methylmalate <=> 2-Methylmaleate + H2O (R03896, EC 4.2.1.35). Catalysed by 3-isopropylmalate/(R)-2-methylmalate dehydratase large subunit: leuC; 3-isopropylmalate/(R)-2-methylmalate dehydratase small subunit: leuD.
3) 2-Methylmaleate => D-erythro-3-Methylmalate. 2-Methylmaleate + H2O <=> D-erythro-3-Methylmalate (R03898, EC 4.2.1.35). Catalysed by 3-isopropylmalate/(R)-2-methylmalate dehydratase large subunit: leuC; 3-isopropylmalate/(R)-2-methylmalate dehydratase small subunit: leuD.
4) D-erythro-3-Methylmalate => 2-Oxobutanoate. 2-Oxobutanoate + CO2 + NADH + H+ <=> D-erythro-3-Methylmalate + NAD+ (R00994, EC 1.1.1.85). Catalysed by 3-isopropylmalate dehydrogenase: leuB.

Further reactions
2-Oxoglutarate <=> L-Glutamate. L-Alanine + 2-Oxoglutarate <=> Pyruvate + L-Glutamate (R00258, EC 2.6.1.2). Catalysed by alanine-synthesizing transaminase: I8T81_11245.
Links 2-Oxoglutarate + L-Phenylalanine and L-Glutamate + Phenylpyruvate. L-Phenylalanine + 2-Oxoglutarate <=> Phenylpyruvate + L-Glutamate (R00694, EC 2.6.1.1). Catalysed by aspartate aminotransferase: I8T81_05015, I8T81_15330.
Links 2-Oxoglutarate + L-Tyrosine and L-Glutamate + 3-(4-Hydroxyphenyl)pyruvate. L-Tyrosine + 2-Oxoglutarate <=> 3-(4-Hydroxyphenyl)pyruvate + L-Glutamate (R00734, EC 2.6.1.1). Catalysed by aspartate aminotransferase: I8T81_05015, I8T81_15330.
2-Oxoglutarate => Succinyl-CoA. 2-Oxoglutarate + CoA + NAD+ <=> Succinyl-CoA + CO2 + NADH + H+ (R08549, EC 1.2.1.105). Catalysed by 2-oxoglutarate dehydrogenase E1 component: I8T81_04040; dihydrolipoyl dehydrogenase: I8T81_02800, lpdA (I8T81_04050), lpdA (I8T81_10150); 2-oxoglutarate dehydrogenase E2 component (dihydrolipoamide succinyltransferase): odhB (I8T81_04045).
2-Oxoadipate => Glutaryl-CoA. 2-Oxoadipate + CoA + NAD+ <=> Glutaryl-CoA + CO2 + NADH + H+ (R01933, EC 1.2.1.-). Catalysed by dihydrolipoyl dehydrogenase: I8T81_02800, lpdA; 2-oxoglutarate dehydrogenase E2 component (dihydrolipoamide succinyltransferase): odhB.
2-Oxoadipate <=> L-2-Aminoadipate. L-2-Aminoadipate + 2-Oxoglutarate <=> 2-Oxoadipate + L-Glutamate (R01939, EC 2.6.1.39). Catalysed by 2-aminoadipate transaminase: I8T81_08555.
Pyruvate => Acetyl-CoA. Pyruvate + CoA + NAD+ <=> Acetyl-CoA + CO2 + NADH + H+ (R00209, EC 1.2.1.104). Catalysed by pyruvate dehydrogenase E1 component: aceE (I8T81_00880); dihydrolipoyl dehydrogenase: I8T81_02800, lpdA; pyruvate dehydrogenase E2 component (dihydrolipoyllysine-residue acetyltransferase): I8T81_00885, I8T81_10155.
3-Methyl-2-oxobutanoic acid => 2-Methylpropanoyl-CoA. 3-Methyl-2-oxobutanoic acid + CoA + NAD+ <=> 2-Methylpropanoyl-CoA + CO2 + NADH + H+ (R01210, EC 1.2.1.25). Catalysed by dihydrolipoyl dehydrogenase: I8T81_02800, lpdA.
2-Oxobutanoate <=> (S)-2-Aminobutanoate. (S)-2-Aminobutanoate + 2-Oxoglutarate <=> 2-Oxobutanoate + L-Glutamate (R10991, EC 2.6.1.42). Catalysed by branched-chain amino acid aminotransferase: I8T81_02960.
(S)-3-Methyl-2-oxopentanoic acid => (S)-2-Methylbutanoyl-CoA. (S)-3-Methyl-2-oxopentanoic acid + CoA + NAD+ <=> (S)-2-Methylbutanoyl-CoA + CO2 + NADH + H+ (R03171, EC 1.2.1.25). Catalysed by dihydrolipoyl dehydrogenase: I8T81_02800, lpdA.
Oxaloacetate <=> L-Aspartate. L-Aspartate + 2-Oxoglutarate <=> Oxaloacetate + L-Glutamate (R00355, EC 2.6.1.1). Catalysed by aspartate aminotransferase: I8T81_05015, I8T81_15330.
alpha-Isopropylmalate => (2R,3S)-3-Isopropylmalate. (2R,3S)-3-Isopropylmalate <=> alpha-Isopropylmalate (R10170, EC 4.2.1.33). Catalysed by 3-isopropylmalate/(R)-2-methylmalate dehydratase large subunit: leuC; 3-isopropylmalate/(R)-2-methylmalate dehydratase small subunit: leuD.
(2R,3S)-3-Isopropylmalate => 4-Methyl-2-oxopentanoate. (2R,3S)-3-Isopropylmalate + NAD+ <=> 4-Methyl-2-oxopentanoate + CO2 + NADH + H+ (R10052, EC 1.1.1.85). Catalysed by 3-isopropylmalate dehydrogenase: leuB.
4-Methyl-2-oxopentanoate <=> L-Leucine. L-Leucine + 2-Oxoglutarate <=> 4-Methyl-2-oxopentanoate + L-Glutamate (R01090, EC 2.6.1.42). Catalysed by branched-chain amino acid aminotransferase: I8T81_02960.
4-Methyl-2-oxopentanoate => 3-Methylbutanoyl-CoA. 4-Methyl-2-oxopentanoate + CoA + NAD+ <=> 3-Methylbutanoyl-CoA + CO2 + NADH + H+ (R01651, EC 1.2.1.25). Catalysed by dihydrolipoyl dehydrogenase: I8T81_02800, lpdA.
L-Alanine <=> Pyruvate. L-Alanine + Glyoxylate <=> Pyruvate + Glycine (R00369, EC 2.6.1.-). Catalysed by 2-aminoadipate transaminase: I8T81_08555.
2-(2'-Methylthio)ethylmalic acid <=> 3-(2'-Methylthio)ethylmalic acid (R08620, EC 4.2.1.170). Catalysed by 3-isopropylmalate/(R)-2-methylmalate dehydratase large subunit: leuC.
Links 2-Oxo-5-methylthiopentanoic acid and Homomethionine. 2-Oxo-5-methylthiopentanoic acid + L-Amino acid <=> Homomethionine + 2-Oxo acid (R08622, EC 2.6.1.-). Catalysed by branched-chain amino acid aminotransferase: I8T81_02960.
2-(3'-Methylthio)propylmalic acid <=> 3-(3'-Methylthio)propylmalic acid (R08624, EC 4.2.1.170). Catalysed by 3-isopropylmalate/(R)-2-methylmalate dehydratase large subunit: leuC.
Links 2-Oxo-6-methylthiohexanoic acid and Dihomomethionine. 2-Oxo-6-methylthiohexanoic acid + L-Amino acid <=> Dihomomethionine + 2-Oxo acid (R08626, EC 2.6.1.-). Catalysed by branched-chain amino acid aminotransferase: I8T81_02960.
2-(4'-Methylthio)butylmalic acid <=> 3-(4'-Methylthio)butylmalic acid (R08628, EC 4.2.1.170). Catalysed by 3-isopropylmalate/(R)-2-methylmalate dehydratase large subunit: leuC.
2-(5'-Methylthio)pentylmalic acid <=> 3-(5'-Methylthio)pentylmalic acid (R08634, EC 4.2.1.170). Catalysed by 3-isopropylmalate/(R)-2-methylmalate dehydratase large subunit: leuC.
2-(6'-Methylthio)hexylmalic acid <=> 3-(6'-Methylthio)hexylmalic acid (R08641, EC 4.2.1.170). Catalysed by 3-isopropylmalate/(R)-2-methylmalate dehydratase large subunit: leuC.
2-(7'-Methylthio)heptylmalic acid <=> 3-(7'-Methylthio)heptylmalic acid (R08645, EC 4.2.1.170). Catalysed by 3-isopropylmalate/(R)-2-methylmalate dehydratase large subunit: leuC.

Modules complete in this genome
Valine/isoleucine biosynthesis, pyruvate => valine / 2-oxobutanoate => isoleucine (M00019)
Ornithine biosynthesis, glutamate => ornithine (M00028)
Citrate cycle, first carbon oxidation, oxaloacetate => 2-oxoglutarate (M00010)
Citrate cycle, second carbon oxidation, 2-oxoglutarate => oxaloacetate (M00011)
Leucine biosynthesis, 2-oxoisovalerate => 2-oxoisocaproate (M00432)
Pyruvate oxidation, pyruvate => acetyl-CoA (M00307)

Related pathways
Citrate cycle (TCA cycle); Arginine biosynthesis; Alanine, aspartate and glutamate metabolism; Glycine, serine and threonine metabolism; Cysteine and methionine metabolism; Valine, leucine and isoleucine biosynthesis; Lysine biosynthesis; Lysine degradation; Pyruvate metabolism; Propanoate metabolism; Methane metabolism
